SRR9220730.asm1 (Gibbons-Lab/2021_microbiome_course_data): Polyprenyl Metabolism
Organism: an organism or community that the file does not name
8 reactions and 3 genes.
The model file names no subsystems; reactions are grouped by the subsystem or pathway that their identifiers have in BiGG, VMH, KEGG or MetaCyc, so a group may be only a fragment of its pathway.

reaction | equation | compartment | EC | gene rule | PMID
HMEDS | 2-C-methyl-D-erythritol 2,4-cyclodiphosphate + 2 Reduced ferredoxin -> 2 Oxidized ferredoxin + H2O + Hmbpp c | cytosol | - | k141_59_64 | -
HMEDR | 2 H+ + Hmbpp c + Nicotinamide adenine dinucleotide - reduced -> H2O + Isopentenyl diphosphate + Nicotinamide adenine dinucleotide | cytosol | - | k141_71_48 | -
DCPDPS | Farnesyl diphosphate + 7 Isopentenyl diphosphate -> (E,E,E,E,E,E,E,Z,Z) Decaprenyl diphosphate + 7 Diphosphate | cytosol | - | - | -
UDPDPS2 | (E,E,E,E,E,E,E,Z,Z) Decaprenyl diphosphate + Isopentenyl diphosphate + H+ -> Diphosphate + Undecaprenyl diphosphate | cytosol | - | k141_59_67 | -
Decaprenyl synthase | Farnesyl diphosphate + 7 Isopentenyl diphosphate -> All trans Decaprenyl diphosphate + 7 Diphosphate | cytosol | 2.5.1.91 | k141_59_67 | -
Undecaprenyl-diphosphate synthase | All trans Decaprenyl diphosphate + Isopentenyl diphosphate + H+ -> Diphosphate + Undecaprenyl diphosphate | cytosol | - | k141_59_67 | -
IPDPUDCT | Geranylgeranyl diphosphate + 7 Isopentenyl diphosphate + H+ -> 7 Diphosphate + Undecaprenyl diphosphate | cytosol | - | k141_59_67 | -
2C-methyl-D-erythritol 2,4 cyclodiphosphate dehydratase | 2-C-methyl-D-erythritol 2,4-cyclodiphosphate + H+ -> 1-hydroxy-2-methyl-2-(E)-butenyl 4-diphosphate + H2O | cytosol | - | k141_59_64 | -

Genes: k141_59_67, k141_71_48, k141_59_64